# GPI transamidase component PIG-S (gene PIGS, UniProt Q96S52, HMDBP07330, locus 17p13.2); also called Phosphatidylinositol-glycan biosynthesis class S protein (part 2 of 2)

Organism: Homo sapiens

## Associated metabolites
Mannosyl-diinositol-phosphorylceramide; Mannosyl-inositol-phosphorylceramide; 3-O-Sulfogalactosylceramide (d18:1/12:0); 3-O-Sulfogalactosylceramide (d18:1/14:0); 3-O-Sulfogalactosylceramide (d18:1/16:0); 3-O-Sulfogalactosylceramide (d18:1/18:0); 3-O-Sulfogalactosylceramide (d18:1/20:0); 3-O-Sulfogalactosylceramide (d18:1/22:0); 3-O-Sulfogalactosylceramide (d18:1/18:1(9Z)); 3-O-Sulfogalactosylceramide (d18:1/24:1(15Z)); 3-O-Sulfogalactosylceramide (d18:1/26:1(17Z)); Galactosylceramide (d18:1/12:0); Galactosylceramide (d18:1/14:0); SM(d18:1/18:0); SM(d18:0/16:0); SM(d18:1/16:0); SM(d16:1/24:1(15Z)); SM(d17:1/24:0); SM(d17:1/24:1(15Z)); SM(d18:1/24:0); SM(d18:1/26:0); SM(d19:1/24:1(15Z)); SM(d18:0/12:0); SM(d18:0/14:0); SM(d18:0/18:0); SM(d18:0/18:1(11Z)); SM(d18:0/18:1(9Z)); SM(d18:0/20:0); SM(d18:0/22:0); SM(d18:0/22:1(13Z)); SM(d18:0/23:0); SM(d18:0/24:0); SM(d18:0/24:1(15Z)); SM(d18:1/12:0); SM(d18:1/14:0); SM(d18:1/18:1(11Z)); SM(d18:1/18:1(9Z)); SM(d18:1/20:0); SM(d18:1/22:0); SM(d18:1/22:1(13Z)); SM(d18:1/23:0); SM(d18:1/24:1(15Z)); N-Glycoloylganglioside GM2; N-Glycoloylganglioside GM1; Ganglioside GM3 (d18:1/12:0); Ganglioside GM3 (d18:1/9Z-18:1); Ganglioside GM3 (d18:1/16:0); Ganglioside GM3 (d18:1/18:0); Ganglioside GM3 (d18:1/20:0); Ganglioside GM3 (d18:1/22:0); Ganglioside GM3 (d18:1/24:1(15Z)); Ganglioside GM3 (d18:1/26:1(17Z))); Ganglioside GM3 (d18:1/26:0); Ganglioside GM3 (d18:1/24:0); Ganglioside GM3 (d18:1/25:0); Ganglioside GM1 (18:1/12:0); Ganglioside GM1 (18:1/9Z-18:1); Ganglioside GM1 (18:1/16:0); Ganglioside GM1 (18:1/18:0); Ganglioside GM1 (18:1/20:0); Ganglioside GM1 (18:1/22:0); Ganglioside GM1 (d18:1/24:1(15Z)); Ganglioside GM1 (d18:1/26:1(17Z))); Ganglioside GM1 (d18:1/26:0); Ganglioside GM1 (d18:1/24:0); Ganglioside GM1 (d18:1/25:0); Ganglioside GM2 (d18:1/12:0); Ganglioside GM2 (d18:1/9Z-18:1); Ganglioside GM2 (d18:1/16:0); Ganglioside GM2 (d18:1/18:0); Ganglioside GM2 (d18:1/20:0); Ganglioside GM2 (d18:1/22:0); Ganglioside GM2 (d18:1/24:1(15Z)); Ganglioside GM2 (d18:1/26:1(17Z)); Ganglioside GM2 (d18:1/26:0); Ganglioside GM2 (d18:1/24:0); Ganglioside GM2 (d18:1/25:0); Ganglioside GM1 (d18:0/12:0); Ganglioside GM1 (d18:0/14:0); Ganglioside GM1 (d18:0/16:0); Ganglioside GM1 (d18:0/18:0); Ganglioside GM1 (d18:0/18:1(11Z)); Ganglioside GM1 (d18:0/18:1(9Z)); Ganglioside GM1 (d18:0/20:0); Ganglioside GM1 (d18:0/22:0); Ganglioside GM1 (d18:0/22:1(13Z)); Ganglioside GM1 (d18:0/23:0); Ganglioside GM1 (d18:0/24:0); Ganglioside GM1 (d18:0/24:1(15Z)); Ganglioside GM1 (d18:0/25:0); Ganglioside GM1 (d18:0/26:0); Ganglioside GM1 (d18:0/26:1(17Z)); Ganglioside GM1 (d18:1/14:0); Ganglioside GM1 (d18:1/18:1(11Z)); Ganglioside GM1 (d18:1/22:1(13Z)); Ganglioside GM1 (d18:1/23:0); Ganglioside GM2 (d18:0/12:0); Ganglioside GM2 (d18:0/14:0); Ganglioside GM2 (d18:0/16:0); Ganglioside GM2 (d18:0/18:0); Ganglioside GM2 (d18:0/18:1(11Z)); Ganglioside GM2 (d18:0/18:1(9Z)); Ganglioside GM2 (d18:0/20:0); Ganglioside GM2 (d18:0/22:0); Ganglioside GM2 (d18:0/22:1(13Z)); Ganglioside GM2 (d18:0/23:0); Ganglioside GM2 (d18:0/24:0); Ganglioside GM2 (d18:0/24:1(15Z)); Ganglioside GM2 (d18:0/25:0); Ganglioside GM2 (d18:0/26:0); Ganglioside GM2 (d18:0/26:1(17Z)); Ganglioside GM2 (d18:1/14:0); Ganglioside GM2 (d18:1/18:1(11Z)); Ganglioside GM2 (d18:1/22:1(13Z)); Ganglioside GM2 (d18:1/23:0); Ganglioside GM3 (d18:0/12:0); Ganglioside GM3 (d18:0/14:0); Ganglioside GM3 (d18:0/16:0); Ganglioside GM3 (d18:0/18:0); Ganglioside GM3 (d18:0/18:1(11Z)); Ganglioside GM3 (d18:0/18:1(9Z)); Ganglioside GM3 (d18:0/20:0); Ganglioside GM3 (d18:0/22:0); Ganglioside GM3 (d18:0/22:1(13Z)); Ganglioside GM3 (d18:0/23:0); Ganglioside GM3 (d18:0/24:0); Ganglioside GM3 (d18:0/24:1(15Z)); Ganglioside GM3 (d18:0/25:0); Ganglioside GM3 (d18:0/26:0); Ganglioside GM3 (d18:0/26:1(17Z)); Ganglioside GM3 (d18:1/14:0); Ganglioside GM3 (d18:1/18:1(11Z)); Ganglioside GM3 (d18:1/22:1(13Z)); Ganglioside GM3 (d18:1/23:0); Ganglioside GT1b (d18:0/12:0); Ganglioside GT1b (d18:0/14:0); Ganglioside GT1b (d18:0/16:0); Ganglioside GT1b (d18:0/18:0); Ganglioside GT1b (d18:0/18:1(11Z)); Ganglioside GT1b (d18:0/18:1(9Z)); Ganglioside GT1b (d18:0/20:0); Ganglioside GT1b (d18:0/22:0); Ganglioside GT1b (d18:0/22:1(13Z)); Ganglioside GT1b (d18:0/23:0); Ganglioside GT1b (d18:0/24:0); Ganglioside GT1b (d18:0/24:1(15Z)); Ganglioside GT1b (d18:0/25:0); Ganglioside GT1b (d18:0/26:0); Ganglioside GT1b (d18:0/26:1(17Z)); Ganglioside GT1b (d18:1/12:0); Ganglioside GT1b (d18:1/14:0); Ganglioside GT1b (d18:1/16:0); Ganglioside GT1b (d18:1/18:0); Ganglioside GT1b (d18:1/18:1(11Z)); Ganglioside GT1b (d18:1/18:1(9Z)); Ganglioside GT1b (d18:1/20:0); Ganglioside GT1b (d18:1/22:0); Ganglioside GT1b (d18:1/22:1(13Z)); Ganglioside GT1b (d18:1/23:0); Ganglioside GT1b (d18:1/24:0); Ganglioside GT1b (d18:1/24:1(15Z)); Ganglioside GT1b (d18:1/25:0); Ganglioside GT1b (d18:1/26:0); Ganglioside GT1b (d18:1/26:1(17Z)); Ganglioside GT1c (d18:0/12:0); Ganglioside GT1c (d18:0/14:0); Ganglioside GT1c (d18:0/16:0); Ganglioside GT1c (d18:0/18:0); Ganglioside GT1c (d18:0/18:1(11Z)); Ganglioside GT1c (d18:0/18:1(9Z)); Ganglioside GT1c (d18:0/20:0); Ganglioside GT1c (d18:0/22:0); Ganglioside GT1c (d18:0/22:1(13Z)); Ganglioside GT1c (d18:0/23:0); Ganglioside GT1c (d18:0/24:0); Ganglioside GT1c (d18:0/24:1(15Z)); Ganglioside GT1c (d18:0/25:0); Ganglioside GT1c (d18:0/26:0); Ganglioside GT1c (d18:0/26:1(17Z)); Ganglioside GT1c (d18:1/12:0); Ganglioside GT1c (d18:1/14:0); Ganglioside GT1c (d18:1/16:0); Ganglioside GT1c (d18:1/18:0); Ganglioside GT1c (d18:1/18:1(11Z)); Ganglioside GT1c (d18:1/18:1(9Z)); Ganglioside GT1c (d18:1/20:0); Ganglioside GT1c (d18:1/22:0); Ganglioside GT1c (d18:1/22:1(13Z)); Ganglioside GT1c (d18:1/23:0); Ganglioside GT1c (d18:1/24:0); Ganglioside GT1c (d18:1/24:1(15Z)); Ganglioside GT1c (d18:1/25:0); Ganglioside GT1c (d18:1/26:0); Ganglioside GT1c (d18:1/26:1(17Z)); Ganglioside GT2 (d18:0/12:0); Ganglioside GT2 (d18:0/14:0); Ganglioside GT2 (d18:0/16:0); Ganglioside GT2 (d18:0/18:0); Ganglioside GT2 (d18:0/18:1(11Z)); Ganglioside GT2 (d18:0/18:1(9Z)); Ganglioside GT2 (d18:0/20:0); Ganglioside GT2 (d18:0/22:0); Ganglioside GT2 (d18:0/22:1(13Z)); Ganglioside GT2 (d18:0/23:0); Ganglioside GT2 (d18:0/24:0); Ganglioside GT2 (d18:0/24:1(15Z)); Ganglioside GT2 (d18:0/25:0); Ganglioside GT2 (d18:0/26:0); Ganglioside GT2 (d18:0/26:1(17Z)); Ganglioside GT2 (d18:1/12:0); Ganglioside GT2 (d18:1/14:0); Ganglioside GT2 (d18:1/16:0); Ganglioside GT2 (d18:1/18:0); Ganglioside GT2 (d18:1/18:1(11Z)); Ganglioside GT2 (d18:1/18:1(9Z)); Ganglioside GT2 (d18:1/20:0); Ganglioside GT2 (d18:1/22:0); Ganglioside GT2 (d18:1/22:1(13Z)); Ganglioside GT2 (d18:1/23:0); Ganglioside GT2 (d18:1/24:0); Ganglioside GT2 (d18:1/24:1(15Z)); Ganglioside GT2 (d18:1/25:0); Ganglioside GT2 (d18:1/26:0); Ganglioside GT2 (d18:1/26:1(17Z)); Ganglioside GT3 (d18:0/12:0); Ganglioside GT3 (d18:0/14:0); Ganglioside GT3 (d18:0/16:0); Ganglioside GT3 (d18:0/18:0); Ganglioside GT3 (d18:0/18:1(11Z)); Ganglioside GT3 (d18:0/18:1(9Z)); Ganglioside GT3 (d18:0/20:0); Ganglioside GT3 (d18:0/22:0); Ganglioside GT3 (d18:0/22:1(13Z)); Ganglioside GT3 (d18:0/23:0); Ganglioside GT3 (d18:0/24:0); Ganglioside GT3 (d18:0/24:1(15Z)); Ganglioside GT3 (d18:0/25:0); Ganglioside GT3 (d18:0/26:0); Ganglioside GT3 (d18:0/26:1(17Z)); Ganglioside GT3 (d18:1/12:0); Ganglioside GT3 (d18:1/14:0); Ganglioside GT3 (d18:1/16:0); Ganglioside GT3 (d18:1/18:0); Ganglioside GT3 (d18:1/18:1(11Z)); Ganglioside GT3 (d18:1/18:1(9Z)); Ganglioside GT3 (d18:1/20:0); Ganglioside GT3 (d18:1/22:0); Ganglioside GT3 (d18:1/22:1(13Z)); Ganglioside GT3 (d18:1/23:0); Ganglioside GT3 (d18:1/24:0); Ganglioside GT3 (d18:1/24:1(15Z)); Ganglioside GT3 (d18:1/25:0); Ganglioside GT3 (d18:1/26:0); Ganglioside GT3 (d18:1/26:1(17Z)); Ganglioside GD3 (d18:1/12:0); Ganglioside GD3 (d18:1/9Z-18:1); Ganglioside GD3 (d18:1/16:0); Ganglioside GD3 (d18:1/18:0); Ganglioside GD3 (d18:1/20:0); Ganglioside GD3 (d18:1/22:0); Ganglioside GD3 (d18:1/24:1(15Z)); Ganglioside GD3 (d18:1/26:1(17Z)); Ganglioside GD3 (d18:1/26:0); Ganglioside GD3 (d18:1/24:0); Ganglioside GD3 (d18:1/25:0); Ganglioside GD2 (d18:1/12:0); Ganglioside GD2 (d18:1/9Z-18:1); Ganglioside GD2 (d18:1/16:0); Ganglioside GD2 (d18:1/18:0); Ganglioside GD2 (d18:1/20:0); Ganglioside GD2 (d18:1/22:0); Ganglioside GD2 (d18:1/24:1(15Z)); Ganglioside GD2 (d18:1/26:1(15Z)); Ganglioside GD2 (d18:1/26:0); Ganglioside GD2 (d18:1/24:0); Ganglioside GD2 (d18:1/25:0); Ganglioside GD1a (d18:0/12:0); Ganglioside GD1a (d18:0/14:0); Ganglioside GD1a (d18:0/16:0); Ganglioside GD1a (d18:0/18:0); Ganglioside GD1a (d18:0/18:1(11Z)); Ganglioside GD1a (d18:0/18:1(9Z)); Ganglioside GD1a (d18:0/20:0); Ganglioside GD1a (d18:0/22:0); Ganglioside GD1a (d18:0/22:1(13Z)); Ganglioside GD1a (d18:0/23:0); Ganglioside GD1a (d18:0/24:0); Ganglioside GD1a (d18:0/24:1(15Z)); Ganglioside GD1a (d18:0/25:0); Ganglioside GD1a (d18:0/26:0); Ganglioside GD1a (d18:0/26:1(17Z)); Ganglioside GD1a (d18:1/12:0); Ganglioside GD1a (d18:1/14:0); Ganglioside GD1a (d18:1/16:0); Ganglioside GD1a (d18:1/18:0); Ganglioside GD1a (d18:1/18:1(11Z)); Ganglioside GD1a (d18:1/18:1(9Z)); Ganglioside GD1a (d18:1/20:0); Ganglioside GD1a (d18:1/22:0); Ganglioside GD1a (d18:1/22:1(13Z)); Ganglioside GD1a (d18:1/23:0); Ganglioside GD1a (d18:1/24:0); Ganglioside GD1a (d18:1/24:1(15Z)); Ganglioside GD1a (d18:1/25:0); Ganglioside GD1a (d18:1/26:0); Ganglioside GD1a (d18:1/26:1(17Z)); Ganglioside GD1b (d18:0/12:0); Ganglioside GD1b (d18:0/14:0); Ganglioside GD1b (d18:0/16:0); Ganglioside GD1b (d18:0/18:0); Ganglioside GD1b (d18:0/18:1(11Z)); Ganglioside GD1b (d18:0/18:1(9Z)); Ganglioside GD1b (d18:0/20:0); Ganglioside GD1b (d18:0/22:0); Ganglioside GD1b (d18:0/22:1(13Z)); Ganglioside GD1b (d18:0/23:0); Ganglioside GD1b (d18:0/24:0); Ganglioside GD1b (d18:0/24:1(15Z)); Ganglioside GD1b (d18:0/25:0); Ganglioside GD1b (d18:0/26:0); Ganglioside GD1b (d18:0/26:1(17Z)); Ganglioside GD1b (d18:1/12:0); Ganglioside GD1b (d18:1/14:0); Ganglioside GD1b (d18:1/16:0); Ganglioside GD1b (d18:1/18:0); Ganglioside GD1b (d18:1/18:1(11Z)); Ganglioside GD1b (d18:1/18:1(9Z)); Ganglioside GD1b (d18:1/20:0); Ganglioside GD1b (d18:1/22:0); Ganglioside GD1b (d18:1/22:1(13Z)); Ganglioside GD1b (d18:1/23:0); Ganglioside GD1b (d18:1/24:0); Ganglioside GD1b (d18:1/24:1(15Z)); Ganglioside GD1b (d18:1/25:0); Ganglioside GD1b (d18:1/26:0); Ganglioside GD1b (d18:1/26:1(17Z)); Ganglioside GD2 (d18:0/12:0); Ganglioside GD2 (d18:0/14:0); Ganglioside GD2 (d18:0/16:0); Ganglioside GD2 (d18:0/18:0); Ganglioside GD2 (d18:0/18:1(11Z)); Ganglioside GD2 (d18:0/18:1(9Z)); Ganglioside GD2 (d18:0/20:0); Ganglioside GD2 (d18:0/22:0); Ganglioside GD2 (d18:0/22:1(13Z)); Ganglioside GD2 (d18:0/23:0); Ganglioside GD2 (d18:0/24:0); Ganglioside GD2 (d18:0/24:1(15Z)); Ganglioside GD2 (d18:0/25:0); Ganglioside GD2 (d18:0/26:0); Ganglioside GD2 (d18:0/26:1(17Z)); Ganglioside GD2 (d18:1/14:0); Ganglioside GD2 (d18:1/18:1(11Z)); Ganglioside GD2 (d18:1/22:1(13Z)); Ganglioside GD2 (d18:1/23:0); Ganglioside GD3 (d18:0/12:0); Ganglioside GD3 (d18:0/14:0); Ganglioside GD3 (d18:0/16:0); Ganglioside GD3 (d18:0/18:0); Ganglioside GD3 (d18:0/18:1(11Z)); Ganglioside GD3 (d18:0/18:1(9Z)); Ganglioside GD3 (d18:0/20:0); Ganglioside GD3 (d18:0/22:0); Ganglioside GD3 (d18:0/22:1(13Z)); Ganglioside GD3 (d18:0/23:0); Ganglioside GD3 (d18:0/24:0); Ganglioside GD3 (d18:0/24:1(15Z)); Ganglioside GD3 (d18:0/25:0); Ganglioside GD3 (d18:0/26:0); Ganglioside GD3 (d18:0/26:1(17Z)); Ganglioside GD3 (d18:1/14:0); Ganglioside GD3 (d18:1/18:1(11Z)); Ganglioside GD3 (d18:1/22:1(13Z)); Ganglioside GD3 (d18:1/23:0); Ganglioside GQ1c (d18:0/12:0); Ganglioside GQ1c (d18:0/14:0); Ganglioside GQ1c (d18:0/16:0); Ganglioside GQ1c (d18:0/18:0); Ganglioside GQ1c (d18:0/18:1(11Z)); Ganglioside GQ1c (d18:0/18:1(9Z)); Ganglioside GQ1c (d18:0/20:0); Ganglioside GQ1c (d18:0/22:0); Ganglioside GQ1c (d18:0/22:1(13Z)); Ganglioside GQ1c (d18:0/23:0); Ganglioside GQ1c (d18:0/24:0); Ganglioside GQ1c (d18:0/24:1(15Z)); Ganglioside GQ1c (d18:0/25:0); Ganglioside GQ1c (d18:0/26:0); Ganglioside GQ1c (d18:0/26:1(17Z)); Ganglioside GQ1c (d18:1/12:0); Ganglioside GQ1c (d18:1/14:0); Ganglioside GQ1c (d18:1/16:0); Ganglioside GQ1c (d18:1/18:0); Ganglioside GQ1c (d18:1/18:1(11Z)); Ganglioside GQ1c (d18:1/18:1(9Z)); Ganglioside GQ1c (d18:1/20:0); Ganglioside GQ1c (d18:1/22:0); Ganglioside GQ1c (d18:1/22:1(13Z)); Ganglioside GQ1c (d18:1/23:0); Ganglioside GQ1c (d18:1/24:0); Ganglioside GQ1c (d18:1/24:1(15Z)); Ganglioside GQ1c (d18:1/25:0); Ganglioside GQ1c (d18:1/26:0); Ganglioside GQ1c (d18:1/26:1(17Z)); SM(d18:1/26:1(17Z)); SM(d18:0/14:1(9Z)(OH)); SM(d18:0/16:1(9Z)(OH)); SM(d18:0/16:1(9Z)); SM(d18:0/20:2(11Z,14Z)); SM(d18:0/22:1(13Z)(OH)); SM(d18:0/22:2(13Z,16Z)(OH)); SM(d18:0/22:3(10Z,13Z,16Z)); SM(d18:0/24:1(15Z)(OH))

## References
PMID 15489334, PMID 16959974, PMID 12975309, PMID 11483512